A KEGG organism pathway
Organism: Rhodococcus sp. BH4 (Prokaryotes > Bacteria > Actinomycetota > Rhodococcus)
Projected from a reference pathway through KEGG orthologs, so not all of it need apply to this organism.
Only part of this genome's gene assignments is listed here.

## Reactions
* L-Tyrosine => L-Tyrosyl-tRNA(Tyr). ATP + L-Tyrosine + tRNA(Tyr) <=> AMP + Diphosphate + L-Tyrosyl-tRNA(Tyr) (R02918, EC 6.1.1.1). Catalysed by tyrosyl-tRNA synthetase: A0W34_15650.
* L-Arginine => L-Arginyl-tRNA(Arg). ATP + L-Arginine + tRNA(Arg) <=> AMP + Diphosphate + L-Arginyl-tRNA(Arg) (R03646, EC 6.1.1.19). Catalysed by arginyl-tRNA synthetase: A0W34_18735.
* L-Isoleucine => L-Isoleucyl-tRNA(Ile). ATP + L-Isoleucine + tRNA(Ile) <=> AMP + Diphosphate + L-Isoleucyl-tRNA(Ile) (R03656, EC 6.1.1.5). Catalysed by isoleucyl-tRNA synthetase: ileS (A0W34_16790).
* L-Phenylalanine => L-Phenylalanyl-tRNA(Phe). ATP + L-Phenylalanine + tRNA(Phe) <=> AMP + Diphosphate + L-Phenylalanyl-tRNA(Phe) (R03660, EC 6.1.1.20). Catalysed by phenylalanyl-tRNA synthetase beta chain: A0W34_15750.
* L-Threonine => L-Threonyl-tRNA(Thr). ATP + L-Threonine + tRNA(Thr) <=> AMP + Diphosphate + L-Threonyl-tRNA(Thr) (R03663, EC 6.1.1.3). Catalysed by threonyl-tRNA synthetase: thrS (A0W34_13780).

## Other genes on the map
* A0W34_13550: tRNA-Cys [K14222]

Name of this pathway: Aminoacyl-tRNA biosynthesis - Rhodococcus sp. BH4
KEGG pathway rhbh00970
Class: Genetic Information Processing > Translation
